One subsystem of AGORA2 Staphylococcus aureus M0279, a genome-scale metabolic model of Staphylococcus aureus M0279, version 2.01: 6 reactions and 4 genes.

1. (5-Glutamyl)-peptide:amino-acid 5-glutamyltransferase, EC 2.3.2.2
   L-3-Cyanoalanine + L-glutamate + H+ <=> gamma-Glutamyl-beta-cyanoalanine + H2O  (cytosol)
   Genes: B959_RS16085
   MetaNetX MNXR74185

2. (5-Glutamyl)-peptide:amino-acid 5-glutamyltransferase, EC 2.3.2.2
   L-3-Cyanoalanine + L-glutamate + 2 H+ => gamma-Glutamyl-3-aminopropiononitrile + CO2 + H2O  (cytosol)
   Genes: B959_RS16085
   MetaNetX MNXR79647

3. Alanyl Aminopeptidase (Cys-Gly), EC 3.4.11.1, 3.4.11.2, 3.4.11.23, 3.4.13.-, 3.4.13.18
   L-cysteinylglycine + H2O => L-cysteine + Glycine  (cytosol)
   Genes: B959_RS11200 or B959_RS06135 or B959_RS09325
   Rhea 28786; KEGG R00899; MetaNetX MNXR95828

4. Gamma-Glutamylcysteine Synthetase, EC 6.3.2.2
   ATP + L-cysteine + L-glutamate => ADP + gamma-L-Glutamyl-L-cysteine + H+ + phosphate  (cytosol)
   Rhea 13288; KEGG R00894; MetaNetX MNXR100074

5. Glutathione Synthetase, EC 6.3.2.3
   ATP + gamma-L-Glutamyl-L-cysteine + Glycine => ADP + Reduced glutathione + H+ + phosphate  (cytosol)
   Rhea 13560; KEGG R00497; MetaNetX MNXR100450

6. Gamma-glutamyltransferase, EC 2.3.2.2
   L-cysteinylglycine + L-glutamate => Reduced glutathione + H2O  (cytosol)
   Genes: B959_RS16085
   MetaNetX MNXR31648

Subsystem: Glutathione metabolism